A KEGG organism pathway
Organism: Sneathia vaginalis (Prokaryotes > Bacteria > Fusobacteriota > Sneathia)
Derived from the reference map by orthology, which does not show that the pathway is active here.

Reaction sequence 1:
1. D-Fructose 6-phosphate + D-Glyceraldehyde 3-phosphate <=> D-Erythrose 4-phosphate + D-Xylulose 5-phosphate (R01067, EC 2.2.1.1). Catalysed by transketolase: VC03_00270, VC03_00275, VC03_03850, VC03_03855.
2. D-Erythrose 4-phosphate + D-Fructose 6-phosphate <=> Sedoheptulose 7-phosphate + D-Glyceraldehyde 3-phosphate. Sedoheptulose 7-phosphate + D-Glyceraldehyde 3-phosphate <=> D-Erythrose 4-phosphate + D-Fructose 6-phosphate (R08575, EC 2.2.1.2). Catalysed by transaldolase: VC03_00805.
3. Sedoheptulose 7-phosphate + D-Glyceraldehyde 3-phosphate <=> D-Ribose 5-phosphate + D-Xylulose 5-phosphate (R01641, EC 2.2.1.1). Catalysed by transketolase: VC03_00270, VC03_00275, VC03_03850, VC03_03855.
4. D-Xylulose 5-phosphate <=> D-Ribulose 5-phosphate. D-Ribulose 5-phosphate <=> D-Xylulose 5-phosphate (R01529, EC 5.1.3.1). Catalysed by ribulose-phosphate 3-epimerase: VC03_00820.
5. D-Ribulose 5-phosphate <=> D-Ribose 5-phosphate. D-Ribose 5-phosphate <=> D-Ribulose 5-phosphate (R01056, EC 5.3.1.6). Catalysed by ribose 5-phosphate isomerase B: VC03_00985.

Reaction sequence 2:
1. Acetyl-CoA <=> Acetyl phosphate. Acetyl-CoA + Orthophosphate <=> CoA + Acetyl phosphate (R00230, EC 2.3.1.8). Catalysed by phosphate acetyltransferase: VC03_05385.
2. Acetyl phosphate <=> Acetate. ATP + Acetate <=> ADP + Acetyl phosphate (R00315, EC 2.7.2.1). Catalysed by acetate kinase: VC03_05150, VC03_05390.

Reaction sequence 3 (genes listed for only part of it):
1. CO2 + D-Ribulose 1,5-bisphosphate <=> 3-Phospho-D-glycerate. Reaction R00024. No gene is listed for this step.
2. 3-Phospho-D-glycerate <=> 3-Phospho-D-glyceroyl phosphate. ATP + 3-Phospho-D-glycerate <=> ADP + 3-Phospho-D-glyceroyl phosphate (R01512, EC 2.7.2.3). Catalysed by phosphoglycerate kinase: VC03_05790.
3. 3-Phospho-D-glyceroyl phosphate <=> D-Glyceraldehyde 3-phosphate. D-Glyceraldehyde 3-phosphate + Orthophosphate + NAD+ <=> 3-Phospho-D-glyceroyl phosphate + NADH + H+ (R01061, EC 1.2.1.12). Catalysed by glyceraldehyde 3-phosphate dehydrogenase (phosphorylating): VC03_05795.
4. D-Glyceraldehyde 3-phosphate <=> Glycerone phosphate (R01015, EC 5.3.1.1). Catalysed by triosephosphate isomerase (TIM): tpiA (VC03_02575).
5. D-Glyceraldehyde 3-phosphate + Glycerone phosphate <=> D-Fructose 1,6-bisphosphate. D-Fructose 1,6-bisphosphate <=> Glycerone phosphate + D-Glyceraldehyde 3-phosphate (R01068, EC 4.1.2.13). Catalysed by fructose-bisphosphate aldolase, class II: VC03_02290.
6. D-Fructose 1,6-bisphosphate <=> D-Fructose 6-phosphate. D-Fructose 1,6-bisphosphate + H2O <=> D-Fructose 6-phosphate + Orthophosphate (R00762, EC 3.1.3.11). Catalysed by fructose-1,6-bisphosphatase II: VC03_00895.
7. D-Fructose 6-phosphate + D-Glyceraldehyde 3-phosphate <=> D-Erythrose 4-phosphate + D-Xylulose 5-phosphate. Reaction R01067 (VC03_00270, VC03_00275, VC03_03850, VC03_03855), as in step 1 of reaction sequence 1.
8. D-Erythrose 4-phosphate + Glycerone phosphate <=> Sedoheptulose 1,7-bisphosphate. Sedoheptulose 1,7-bisphosphate <=> Glycerone phosphate + D-Erythrose 4-phosphate (R01829, EC 4.1.2.13). Catalysed by fructose-bisphosphate aldolase, class II: VC03_02290.
9. From the product of step 7: D-Erythrose 4-phosphate + D-Fructose 6-phosphate <=> Sedoheptulose 7-phosphate + D-Glyceraldehyde 3-phosphate. Reaction R08575 (VC03_00805), as in step 2 of reaction sequence 1.
10. From the product of step 8: Sedoheptulose 1,7-bisphosphate <=> Sedoheptulose 7-phosphate. Reaction R01845. No gene is listed for this step.
11. Sedoheptulose 7-phosphate + D-Glyceraldehyde 3-phosphate <=> D-Ribose 5-phosphate + D-Xylulose 5-phosphate. Reaction R01641 (VC03_00270, VC03_00275, VC03_03850, VC03_03855), as in step 3 of reaction sequence 1.
12. D-Ribose 5-phosphate <=> D-Ribulose 5-phosphate. Reaction R01056 (VC03_00985), as in step 5 of reaction sequence 1.
13. From the product of step 11: D-Xylulose 5-phosphate <=> D-Ribulose 5-phosphate. Reaction R01529 (VC03_00820), as in step 4 of reaction sequence 1.
14. D-Ribulose 5-phosphate <=> D-Ribulose 1,5-bisphosphate. Reaction R01523. No gene is listed for this step.

Reaction sequence 4 (genes listed for only part of it):
1. beta-D-Glucose 6-phosphate <=> D-Glucono-1,5-lactone 6-phosphate. Reaction R02736 or R10907. No gene is listed for this step.
2. D-Glucono-1,5-lactone 6-phosphate <=> 6-Phospho-D-gluconate. Reaction R02035. No gene is listed for this step.
3. 6-Phospho-D-gluconate <=> D-Ribulose 5-phosphate. Reaction R01528 or R10221. No gene is listed for this step.
4. D-Ribulose 5-phosphate <=> D-Xylulose 5-phosphate. Reaction R01529 (VC03_00820), as in step 4 of reaction sequence 1.
5. From the product of step 3: D-Ribulose 5-phosphate <=> D-Ribose 5-phosphate. Reaction R01056 (VC03_00985), as in step 5 of reaction sequence 1.
6. D-Ribose 5-phosphate + D-Xylulose 5-phosphate <=> Sedoheptulose 7-phosphate + D-Glyceraldehyde 3-phosphate. Reaction R01641 (VC03_00270, VC03_00275, VC03_03850, VC03_03855), as in step 3 of reaction sequence 1.
7. Sedoheptulose 7-phosphate + D-Glyceraldehyde 3-phosphate <=> D-Erythrose 4-phosphate + D-Fructose 6-phosphate. Reaction R08575 (VC03_00805), as in step 2 of reaction sequence 1.
8. D-Erythrose 4-phosphate + D-Xylulose 5-phosphate <=> D-Fructose 6-phosphate + D-Glyceraldehyde 3-phosphate. Reaction R01067 (VC03_00270, VC03_00275, VC03_03850, VC03_03855), as in step 1 of reaction sequence 1.
9. D-Fructose 6-phosphate <=> alpha-D-Glucose 6-phosphate. alpha-D-Glucose 6-phosphate <=> D-Fructose 6-phosphate (R13199, EC 5.3.1.9). Catalysed by glucose-6-phosphate isomerase: VC03_01280.
10. alpha-D-Glucose 6-phosphate <=> beta-D-Glucose 6-phosphate (R02739, EC 5.3.1.9). Catalysed by glucose-6-phosphate isomerase: VC03_01280.

Reaction sequence 5 (genes listed for only part of it):
1. Ascorbate <=> L-Ascorbate 6-phosphate. Protein N(pi)-phospho-L-histidine + Ascorbate <=> Protein histidine + L-Ascorbate 6-phosphate (R07671, EC 2.7.1.194). Catalysed by ascorbate PTS system EIIA or EIIAB component: VC03_06020; ascorbate PTS system EIIB component: VC03_00285, VC03_06010; ascorbate PTS system EIIC component: VC03_00280, VC03_06015.
2. L-Ascorbate 6-phosphate <=> 3-Dehydro-L-gulonate 6-phosphate. L-Ascorbate 6-phosphate + H2O <=> 3-Dehydro-L-gulonate 6-phosphate (R07677, EC 3.1.1.-). Catalysed by L-ascorbate 6-phosphate lactonase: VC03_05995.
3. 3-Dehydro-L-gulonate 6-phosphate <=> L-Xylulose 5-phosphate. Reaction R07125. No gene is listed for this step.
4. L-Xylulose 5-phosphate <=> L-Ribulose 5-phosphate. L-Ribulose 5-phosphate <=> L-Xylulose 5-phosphate (R03244, EC 5.1.3.22). Catalysed by L-ribulose-5-phosphate 3-epimerase: VC03_05990.
5. L-Ribulose 5-phosphate <=> D-Xylulose 5-phosphate (R05850, EC 5.1.3.4). Catalysed by L-ribulose-5-phosphate 4-epimerase: araD (VC03_05985).

Reaction sequence 6 (genes listed for only part of it):
1. D-Gluconic acid <=> 2-Dehydro-3-deoxy-D-gluconate. Reaction R01538. No gene is listed for this step.
2. 2-Dehydro-3-deoxy-D-gluconate <=> 2-Dehydro-3-deoxy-6-phospho-D-gluconate. ATP + 2-Dehydro-3-deoxy-D-gluconate <=> ADP + 2-Dehydro-3-deoxy-6-phospho-D-gluconate (R01541, EC 2.7.1.45). Catalysed by 2-dehydro-3-deoxygluconokinase: VC03_04690.
3. 2-Dehydro-3-deoxy-6-phospho-D-gluconate <=> D-Glyceraldehyde 3-phosphate + Pyruvate (R05605, EC 4.1.2.14). Catalysed by 2-dehydro-3-deoxyphosphogluconate aldolase / (4S)-4-hydroxy-2-oxoglutarate aldolase: VC03_04695.
4. D-Glyceraldehyde 3-phosphate <=> 3-Phospho-D-glyceroyl phosphate. Reaction R01061 (VC03_05795), as in step 3 of reaction sequence 3.
5. 3-Phospho-D-glyceroyl phosphate <=> 3-Phospho-D-glycerate. Reaction R01512 (VC03_05790), as in step 2 of reaction sequence 3.

Further reactions:
  Acetoacetyl-CoA <=> Acetyl-CoA. 2 Acetyl-CoA <=> CoA + Acetoacetyl-CoA (R00238, EC 2.3.1.9). Catalysed by acetyl-CoA C-acetyltransferase: VC03_01120.
  Acetaldehyde <=> Acetyl-CoA. Acetaldehyde + CoA + NAD+ <=> Acetyl-CoA + NADH + H+ (R00228, EC 1.2.1.10). Catalysed by acetaldehyde dehydrogenase / alcohol dehydrogenase: VC03_05595.
  Acetyl-CoA <=> Pyruvate. 2 Reduced ferredoxin + Acetyl-CoA + CO2 + 2 H+ <=> 2 Oxidized ferredoxin + Pyruvate + CoA (R01196, EC 1.2.7.1). Catalysed by pyruvate-ferredoxin/flavodoxin oxidoreductase: VC03_03425.
  Acetyl-CoA <=> Pyruvate. Pyruvate + CoA + Oxidized flavodoxin <=> Acetyl-CoA + CO2 + Reduced flavodoxin (R10866, EC 1.2.8.1). Catalysed by pyruvate-ferredoxin/flavodoxin oxidoreductase: VC03_03425.
  Phosphoenolpyruvate <=> Oxaloacetate. Orthophosphate + Oxaloacetate <=> H2O + Phosphoenolpyruvate + CO2 (R00345, EC 4.1.1.31). Catalysed by phosphoenolpyruvate carboxylase: VC03_05060.
  D-Glycerate <=> 2-Phospho-D-glycerate. D-Glycerate + ATP <=> 2-Phospho-D-glycerate + ADP (R08572, EC 2.7.1.165). Catalysed by glycerate 2-kinase: VC03_05775.
  2-Phospho-D-glycerate <=> Phosphoenolpyruvate. 2-Phospho-D-glycerate <=> Phosphoenolpyruvate + H2O (R00658, EC 4.2.1.11). Catalysed by enolase 1/2/3: eno (VC03_01605).
  Formate + Tetrahydrofolate <=> 10-Formyltetrahydrofolate. Tetrahydrofolate + Formate + ATP <=> ADP + Orthophosphate + 10-Formyltetrahydrofolate (R00943, EC 6.3.4.3). Catalysed by formate--tetrahydrofolate ligase: VC03_00800.
  10-Formyltetrahydrofolate <=> 5,10-Methenyltetrahydrofolate. 5,10-Methenyltetrahydrofolate + H2O <=> 10-Formyltetrahydrofolate + H+ (R01655, EC 3.5.4.9). Catalysed by methylenetetrahydrofolate dehydrogenase (NADP+) / methenyltetrahydrofolate cyclohydrolase: VC03_03570.
  5,10-Methenyltetrahydrofolate <=> 5,10-Methylenetetrahydrofolate. 5,10-Methylenetetrahydrofolate + NADP+ <=> 5,10-Methenyltetrahydrofolate + NADPH (R01220, EC 1.5.1.5). Catalysed by methylenetetrahydrofolate dehydrogenase (NADP+) / methenyltetrahydrofolate cyclohydrolase: VC03_03570.
  L-Aspartate <=> 4-Phospho-L-aspartate. ATP + L-Aspartate <=> ADP + 4-Phospho-L-aspartate (R00480, EC 2.7.2.4). Catalysed by aspartate kinase: VC03_01440.
  4-Phospho-L-aspartate <=> L-Aspartate 4-semialdehyde. L-Aspartate 4-semialdehyde + Orthophosphate + NADP+ <=> 4-Phospho-L-aspartate + NADPH + H+ (R02291, EC 1.2.1.11). Catalysed by aspartate-semialdehyde dehydrogenase: VC03_01455.
  D-Galacturonate <=> D-Tagaturonate (R01983, EC 5.3.1.12). Catalysed by glucuronate isomerase: VC03_04745.
  D-Fructose 6-phosphate <=> D-Fructose 1,6-bisphosphate. ATP + D-Fructose 6-phosphate <=> ADP + D-Fructose 1,6-bisphosphate (R00756, EC 2.7.1.11). Catalysed by 6-phosphofructokinase 1: VC03_04760.
  Pyruvate <=> Phosphoenolpyruvate. ATP + Pyruvate <=> ADP + Phosphoenolpyruvate (R00200, EC 2.7.1.40). Catalysed by pyruvate kinase: VC03_04765.
  Pyruvate <=> Acetyl-CoA. Pyruvate + CoA + NAD+ <=> Acetyl-CoA + CO2 + NADH + H+ (R00209, EC 1.2.1.104). Catalysed by pyruvate dehydrogenase E1 component subunit alpha: VC03_00865; dihydrolipoyl dehydrogenase: VC03_00880; pyruvate dehydrogenase E2 component (dihydrolipoyllysine-residue acetyltransferase): VC03_00875.
  Pyruvate <=> Acetyl-CoA. Acetyl-CoA + Formate <=> CoA + Pyruvate (R00212, EC 2.3.1.54). Catalysed by formate C-acetyltransferase: VC03_02280.
  2-Oxoglutarate <=> Succinyl-CoA. 2-Oxoglutarate + CoA + NAD+ <=> Succinyl-CoA + CO2 + NADH + H+ (R08549, EC 1.2.1.105). Catalysed by dihydrolipoyl dehydrogenase: VC03_00880.
  L-Glutamate <=> L-Glutamyl-tRNA(Glu). tRNA(Glu) + L-Glutamate + ATP <=> L-Glutamyl-tRNA(Glu) + Diphosphate + AMP (R05578, EC 6.1.1.17). Catalysed by glutamyl-tRNA synthetase: VC03_05325.
  D-Glyceraldehyde 3-phosphate <=> 3-Phospho-D-glycerate. D-Glyceraldehyde 3-phosphate + NADP+ + H2O <=> 3-Phospho-D-glycerate + NADPH + H+ (R01058, EC 1.2.1.9). Catalysed by glyceraldehyde-3-phosphate dehydrogenase (NADP+): VC03_04795.
  D-Ribose 5-phosphate <=> 5-Phospho-alpha-D-ribose 1-diphosphate. ATP + D-Ribose 5-phosphate <=> AMP + 5-Phospho-alpha-D-ribose 1-diphosphate (R01049, EC 2.7.6.1). Catalysed by ribose-phosphate pyrophosphokinase: VC03_02400.
  2-Phospho-D-glycerate <=> 3-Phospho-D-glycerate (R01518, EC 5.4.2.11). Catalysed by 2,3-bisphosphoglycerate-dependent phosphoglycerate mutase: gpmA (VC03_04755).
  alpha-D-Glucose 6-phosphate <=> beta-D-Fructose 6-phosphate (R02740, EC 5.3.1.9). Catalysed by glucose-6-phosphate isomerase: VC03_01280.
  L-Aspartate 4-semialdehyde <=> (2S,4S)-4-Hydroxy-2,3,4,5-tetrahydrodipicolinate. L-Aspartate 4-semialdehyde + Pyruvate <=> (2S,4S)-4-Hydroxy-2,3,4,5-tetrahydrodipicolinate + H2O (R10147, EC 4.3.3.7). Catalysed by 4-hydroxy-tetrahydrodipicolinate synthase: VC03_01445.
  3'-Phosphoadenylyl sulfate <=> Adenylyl sulfate. 3'-Phosphoadenylyl sulfate + H2O <=> Adenylyl sulfate + Orthophosphate (R00508, EC 3.1.3.7). Catalysed by bifunctional oligoribonuclease and PAP phosphatase NrnA: VC03_05230.
  Carbamoyl phosphate <=> Ammonia + CO2. ATP + Ammonia + HCO3- <=> ADP + Carbamoyl phosphate + H2O (R00150, EC 2.7.2.2). Catalysed by carbamate kinase: VC03_03960.
  D-Glucose 1-phosphate <=> UDP-glucose. UTP + D-Glucose 1-phosphate <=> Diphosphate + UDP-glucose (R00289, EC 2.7.7.9). Catalysed by UTP--glucose-1-phosphate uridylyltransferase: VC03_03345.
  Ethanol <=> Acetaldehyde. Ethanol + NAD+ <=> Acetaldehyde + NADH + H+ (R00754, EC 1.1.1.1). Catalysed by acetaldehyde dehydrogenase / alcohol dehydrogenase: VC03_05595.
  D-Fructose 1-phosphate <=> Glycerone phosphate. D-Fructose 1-phosphate <=> Glycerone phosphate + D-Glyceraldehyde (R02568, EC 4.1.2.13). Catalysed by fructose-bisphosphate aldolase, class II: VC03_02290.
  D-Glucose 1-phosphate <=> alpha-D-Glucose. D-Glucose 1-phosphate + H2O <=> alpha-D-Glucose + Orthophosphate (R00947, EC 3.1.3.10). Catalysed by glucose-1-phosphatase: VC03_01970.
  beta-D-Glucose <=> beta-D-Glucose 6-phosphate. ATP + beta-D-Glucose <=> ADP + beta-D-Glucose 6-phosphate (R01600, EC 2.7.1.2). Catalysed by glucokinase: VC03_04790.
  alpha-D-Glucose <=> alpha-D-Glucose 6-phosphate. ATP + alpha-D-Glucose <=> ADP + alpha-D-Glucose 6-phosphate (R01786, EC 2.7.1.2). Catalysed by glucokinase: VC03_04790.
  D-Glucose 1-phosphate <=> alpha-D-Glucose 6-phosphate (R00959, EC 5.4.2.2). Catalysed by phosphoglucomutase: VC03_04000, VC03_05330.
  Butanal <=> Butanoyl-CoA. Butanal + CoA + NAD+ <=> Butanoyl-CoA + NADH + H+ (R01172, EC 1.2.1.10). Catalysed by acetaldehyde dehydrogenase / alcohol dehydrogenase: VC03_05595.
  D-Glucuronate <=> D-Fructuronate (R01482, EC 5.3.1.12). Catalysed by glucuronate isomerase: VC03_04745.
  (S)-Lactate <=> Pyruvate. (S)-Lactate + NAD+ <=> Pyruvate + NADH + H+ (R00703, EC 1.1.1.27). Catalysed by L-lactate dehydrogenase: VC03_02410.
  (4R,7R)-4-Isopropenyl-7-methyl-2-oxo-oxepanone <=> (3R)-6-Hydroxy-3-isopropenyl-heptanoate. (4R,7R)-4-Isopropenyl-7-methyl-2-oxo-oxepanone + H2O <=> (3R)-6-Hydroxy-3-isopropenyl-heptanoate (R06390, EC 3.1.1.83). Catalysed by epsilon-lactone hydrolase: VC03_05575.
  epsilon-Caprolactone <=> 6-Hydroxyhexanoic acid. epsilon-Caprolactone + H2O <=> 6-Hydroxyhexanoic acid (R03751, EC 3.1.1.83). Catalysed by epsilon-lactone hydrolase: VC03_05575.
  LL-2,6-Diaminoheptanedioate <=> meso-2,6-Diaminoheptanedioate (R02735, EC 5.1.1.7). Catalysed by diaminopimelate epimerase: VC03_01450.
  D-Fructose <=> D-Fructose 1-phosphate. Protein N(pi)-phospho-L-histidine + D-Fructose <=> Protein histidine + D-Fructose 1-phosphate (R03232, EC 2.7.1.202). Catalysed by fructose PTS system EIIA component: VC03_00745; fructose PTS system EIIBC or EIIC component: VC03_01640.
  D-Allose 6-phosphate <=> D-Allulose 6-phosphate (R09030, EC 5.3.1.6). Catalysed by ribose 5-phosphate isomerase B: VC03_00985.
  2,3,4,5-Tetrahydrodipicolinate <=> (2S,4S)-4-Hydroxy-2,3,4,5-tetrahydrodipicolinate. 2,3,4,5-Tetrahydrodipicolinate + NAD+ + H2O <=> (2S,4S)-4-Hydroxy-2,3,4,5-tetrahydrodipicolinate + NADH + H+ (R04198, EC 1.17.1.8). Catalysed by 4-hydroxy-tetrahydrodipicolinate reductase: VC03_04420.
  2,3,4,5-Tetrahydrodipicolinate <=> (2S,4S)-4-Hydroxy-2,3,4,5-tetrahydrodipicolinate. 2,3,4,5-Tetrahydrodipicolinate + NADP+ + H2O <=> (2S,4S)-4-Hydroxy-2,3,4,5-tetrahydrodipicolinate + NADPH + H+ (R04199, EC 1.17.1.8). Catalysed by 4-hydroxy-tetrahydrodipicolinate reductase: VC03_04420.
  trans-3-Chloro-2-propene-1-ol <=> trans-3-Chloroallyl aldehyde. trans-3-Chloro-2-propene-1-ol + NAD+ <=> trans-3-Chloroallyl aldehyde + NADH + H+ (R05233, EC 1.1.1.1). Catalysed by acetaldehyde dehydrogenase / alcohol dehydrogenase: VC03_05595.
  cis-3-Chloro-2-propene-1-ol <=> cis-3-Chloroallyl aldehyde. cis-3-Chloro-2-propene-1-ol + NAD+ <=> cis-3-Chloroallyl aldehyde + NADH + H+ (R05234, EC 1.1.1.1). Catalysed by acetaldehyde dehydrogenase / alcohol dehydrogenase: VC03_05595.
  D-Mannonate <=> 2-Dehydro-3-deoxy-D-gluconate. D-Mannonate <=> 2-Dehydro-3-deoxy-D-gluconate + H2O (R05606, EC 4.2.1.8). Catalysed by mannonate dehydratase: VC03_04740.
  (4S,7R)-4-Isopropenyl-7-methyl-2-oxo-oxepanone <=> (3S)-6-Hydroxy-3-isopropenyl-heptanoate. (4S,7R)-4-Isopropenyl-7-methyl-2-oxo-oxepanone + H2O <=> (3S)-6-Hydroxy-3-isopropenyl-heptanoate (R06392, EC 3.1.1.83). Catalysed by epsilon-lactone hydrolase: VC03_05575.
  1-Hydroxymethylnaphthalene <=> 1-Naphthaldehyde. 1-Hydroxymethylnaphthalene + NAD+ <=> 1-Naphthaldehyde + NADH + H+ (R06917, EC 1.1.1.1). Catalysed by acetaldehyde dehydrogenase / alcohol dehydrogenase: VC03_05595.
  (2-Naphthyl)methanol <=> 2-Naphthaldehyde. (2-Naphthyl)methanol + NAD+ <=> 2-Naphthaldehyde + NADH + H+ (R06927, EC 1.1.1.1). Catalysed by acetaldehyde dehydrogenase / alcohol dehydrogenase: VC03_05595.

The pathway described above: Microbial metabolism in diverse environments - Sneathia vaginalis
KEGG pathway sns01120
Class: Pathway map

Modules complete in this genome:
  Pentose phosphate pathway, non-oxidative phase, fructose-6P => ribose-5P (M00007)
  Phosphate acetyltransferase-acetate kinase pathway, acetyl-CoA => acetate (M00579)
